Exchange and demand reactions in an organism or community that the file does not name
Subsystem of SRR9222417.asm1 (Gibbons-Lab/2021_microbiome_course_data), a genome-scale metabolic model of an organism or community that the file does not name. It holds 285 reactions.

Boundary reactions, cytosol, leaves the system: 2-Octaprenyl-6-hydroxyphenol; Molybdate; Siroheme.

Boundary reactions, extracellular space, both ways: 1,4-alpha-D-glucan; 2',3'-Cyclic AMP; 2',3'-Cyclic CMP; 2',3'-Cyclic GMP; 2',3'-Cyclic UMP; 2,5-diketo-D-gluconate; 2-Aminoethylphosphonate; 2-Dehydro-3-deoxy-D-gluconate; 2 Hydroxymethyl phenol; N 2 methyl 3 5 dinitrophenyl 4 methyl 3 5 dinitroaniline; 2 methylpropanoic acid; 2-Oxobutanoate; 2-Phosphoglycolate; N N bis 3 5 dinitrotolyl amine; 3 CMP; 3 methylbutanoic acid; 3 UMP; 4-Aminobutanoate; 4-aminobenzoyl-glutamate; 4-Amino-5-hydroxymethyl-2-methylpyrimidine; 4-Hydroxy-benzyl alcohol; Trans 4 Hydroxy L proline; 5'-deoxyribose; L-alanine-L-glutamate; L-Cysteate; 4-aminobenzoate-glutamate; L Arabinitol; Acetate; Acetoacetate; Acetaldehyde; N-Acetyl-D-glucosamine; N-Acetyl-D-mannosamine; N-Acetylneuraminate; R Acetoin; Adenine; Adenosine; Ala L asp L; Ala L glu L; D-Alanine; L-Alanine; D-Alanyl-D-alanine; L alaninylhistidine; L alaninylleucine; L alaninylthreonine; L alaninyltryptophan; Alginate 5 units of D mannuronate completelly acetylated; D-Allose; N-Acetyl-D-glucosamine(anhydrous)N-Acetylmuramic acid; L-Arabinose; Arbutin; L-Arginine; L-Ascorbate; L-Asparagine; L-Aspartate; Biotin; Benzoate; Calcium; L-Carnosine; Cellobiose; Cys Gly; Choline; Choline sulfate; N,N'-diacetylchitobiose; Citrate; Chloride; CO2; Carbon monoxide; Coenzyme A; Co2+; Creatine cytosol; L-Carnitine; Copper; L-Cysteine; Cytidine; 2,3-dihydroxybenzoate; Diacetylchitobiose; Deoxyadenosine; DAMP; DCMP; Deoxycytidine; Dextrin; Deoxyguanosine; Diacetyl; Deoxyinosine; Deoxyribose; DTMP; DUMP; Deoxyuridine; 1-deoxy-D-xylulose; Enterochelin; Ethanolamine; Flavin adenine dinucleotide oxidized; Fe2+; Iron (Fe3+); Fe(III)dicitrate; Ferrypyoverdine P putida KT2440 specific; Fe-enterobactin; FMN C17H19N4O9P; Folate; Formate; N-Formimidoyl-L-glutamate; D-Fructose; Fumarate; Sn-Glycero-3-phosphocholine; Sn-Glycero-3-phosphoethanolamine; Glycerophosphoglycerol; Sn-Glycero-3-phospho-1-inositol; Glycerophosphoserine; Beta D-Galactose; D-Galactose; D-Galactarate; D Galactarate; Galactomannan(n=4 repeat units mannose, alpha-1,4 man); Galactomannan(n=6 repeat units mannose, alpha-1,4 man); Galactitol; D-Galacturonate; D-Glucosamine; Glycolaldehyde; D-Glucose; Alpha D-glucose; Glucomannan (n=4 repeat units, glc beta-1,4 man); Glucomannan (n=6 repeat units, glc beta-1,4 man); D-Gluconate; D-Glucarate; D-Glucuronate; L-Glutamine; L-Glutamate; Beta-1,3/1,4-glucan (Barley, n=4, Glc beta1->3,4 Glc); Beta-1,3/1,4-glucan (Barley, n=6, Glc beta1->3,4 Glc); Gly asn L; Gly asp L; Glycine; Gly glu L; Gly pro L C7H12N2O3; Glycine betaine; Glycerol 2-phosphate; Glycerol 3-phosphate; Glycerol; Glycolate; L glycinylglutamine; L glycinylglutamate; Glycylglycine; L Glycinylmethionine; Glycylphenylalanine; L glycinylserine; Guanosine; Oxidized glutathione; Reduced glutathione; Guanine; Hydrogen.

Boundary reactions, extracellular space, both ways: Hydrogen peroxide; H2O; Hydrogen sulfide; H+; Hydroxylamine; Bicarbonate; Hexanesulfonate; L-Histidine; L histidinylglycine; L histidinylhistidine; Hydroquinone; Hypoxanthine; Isobutanol; Indole 3 acetaldehyde; L-Isoleucine; Indole 3 acetate; Myo-Inositol; Inosine; Iron bound extracellular staphyloferrin A; Iron bound extracellular staphyloferrin B; Potassium; L-Lactate; Lactose; L-Leucine; Leucylleucine; Laminaribiose; L-Lysine; Alpha Methyl D glucoside; L-Malate; Maltose; Maltoheptaose; Maltohexaose; Maltotriose; Maltotetraose; D-Mannose; Mannobiose (beta-1,4); 2(alpha-D-Mannosyl)-D-glycerate; Mannotriose (beta-1,4); Beta Methylglucoside; Melibiose; Methanol; Met L ala L C8H16N2O3S; D-Methionine; L-Methionine; L methionine R oxide; L Methionine S oxide; L-methionine-R-sulfoxide; L-Methionine Sulfoxide; Magnesium; Manganese; D-Mannitol; Molybdate; Methanesulfonate; (2R,4S)-2-methyl-2,3,3,4-tetrahydroxytetrahydrofuran; Nitrogen; Nicotinamide; Ammonium; NMN; Nitrite; Nitrate; Nitric oxide; O2; Octadecenoate (n-C18:1); Ornithine; Oxalate; Phenylacetaldehyde; Phenylethyl alcohol; Phenethylamine; L-Phenylalanine; Protoheme; Phosphate; (R)-Pantothenate; Propanoyl phosphate; Diphosphate; L-Proline; L-Prolinylglycine; Proline-histidine-glutamine tripeptide; Pseudouridine; Putrescine; Pyridoxine; Pyoverdine P putida specific; Alpha-D-Ribose 5-phosphate; Raffinose; D-Ribose; Riboflavin C17H20N4O6; L-Rhamnose; Sulfur; Salmochelin-S4; Salmochelin-S4-Fe-III; Salicin; D-Sorbitol; Selenate; D-Serine; L-Serine; Serine-glutamine-glycine tripeptide; Selenite; Sulfite; Sulfate; Spermidine; Staphyloferrin A; Staphyloferrin B; Succinate; Sucrose; D-Tagatose; L-tartrate; Taurine; Tetrathionate; Tagatose; Thiamin; L-Threonine; L-Threonine O-3-phosphate; Thymine; Thymidine; 2 4 6 Trinitrotoluene; Trehalose; L-Tryptophan; Thiosulfate; L-Tyrosine; Undecaprenyl diphosphate; Undecaprenyl phosphate; UDPglucose; Uracil; Urate; Urea; Uridine; L-Valine; Xanthine; Xylotriose; D-Xylose; Xylan (4 backbone units, 1 glcur side chain); Xylobiose; Zinc.